1316410.3 (emmamglass/Bacterial_Pathogens_GENRE_Database): genome-scale metabolic model of Streptococcus sp. HSISS1
File 1316410.3.sbml in the GitHub repository emmamglass/Bacterial_Pathogens_GENRE_Database.

The model has 1048 reactions, 1109 metabolites and 810 genes. Metabolites by compartment: cytosol 1070, extracellular 39.
The model file names no subsystems; reactions are grouped by the subsystem or pathway that their identifiers have in BiGG, VMH, KEGG or MetaCyc, so a group may be only a fragment of its pathway.

Subsystems (reactions, genes):
- Reactions with no subsystem: 130, 159
- Purine metabolism: 78, 93
- Pyrimidine metabolism: 70, 78
- Exchange and demand reactions: 40, 0
- Fatty acid biosynthesis: 38, 13
- Transport: 34, 0
- Glycolysis / Gluconeogenesis: 27, 47
- Cysteine and methionine metabolism: 27, 27
- Metabolism of xenobiotics by cytochrome P450: 21, 7
- Aminoacyl-tRNA biosynthesis: 21, 32
- Starch and sucrose metabolism: 21, 41
- Arginine and proline metabolism: 19, 24
- Phenylalanine, tyrosine and tryptophan biosynthesis: 19, 32
- Folate biosynthesis: 17, 13
- Nicotinate and nicotinamide metabolism: 17, 21
- Valine, leucine and isoleucine biosynthesis: 17, 13
- Alanine, aspartate and glutamate metabolism: 16, 20
- Glycine, serine and threonine metabolism: 16, 22
- Porphyrin and chlorophyll metabolism: 16, 21
- Valine, leucine and isoleucine degradation: 15, 4
- One carbon pool by folate: 14, 10
- Vitamin B6 metabolism: 14, 10
- Galactose metabolism: 14, 13
- Phenylalanine metabolism: 13, 19
- Amino sugar and nucleotide sugar metabolism: 13, 16
- Pentose phosphate pathway: 12, 15
- Pantothenate and CoA biosynthesis: 12, 15
- Lysine biosynthesis: 11, 13
- Peptidoglycan biosynthesis: 11, 18
- Histidine metabolism: 10, 13
- Fructose and mannose metabolism: 10, 18
- Terpenoid backbone biosynthesis: 10, 8
- Ubiquinone and other terpenoid-quinone biosynthesis: 9, 9
- Glycerophospholipid metabolism: 9, 8
- Drug metabolism - other enzymes: 9, 12
- Selenocompound metabolism: 8, 27
- Limonene and pinene degradation: 8, 2
- Citrate cycle (TCA cycle): 7, 6
- Glycerolipid metabolism: 7, 10
- Fatty acid elongation: 7, 1
- Pyruvate metabolism: 7, 14
- Fatty Acid Degradation: 6, 7
- Streptomycin biosynthesis: 6, 9
- Glutathione metabolism: 6, 9
- Aminobenzoate degradation: 6, 9
- Butanoate metabolism: 6, 4
- Tryptophan metabolism: 6, 7
- Glucosinolate biosynthesis: 6, 1
- Riboflavin metabolism: 5, 14
- Methane metabolism: 5, 5
- Drug metabolism - cytochrome P450: 4, 6
- Nitrogen metabolism: 4, 8
- Propanoate metabolism: 4, 6
- Benzoate degradation: 4, 5
- Inositol phosphate metabolism: 4, 2
- Retinol metabolism: 3, 5
- Glyoxylate and dicarboxylate metabolism: 3, 7
- fatty acid beta-oxidation II (peroxisome): 3, 1
- D-Alanine metabolism: 3, 4
- Thiamine metabolism: 3, 3
- Xylene degradation: 3, 3
- D-Glutamine and D-glutamate metabolism: 3, 4
- Sphingolipid metabolism: 3, 3
- Pentose and glucuronate interconversions: 3, 3
- Nitrotoluene degradation: 3, 1
- molybdenum cofactor biosynthesis: 2, 4
- Naphthalene degradation: 2, 5
- Carbon fixation in photosynthetic organisms: 2, 3
- Phenylpropanoid biosynthesis: 2, 3
- beta-Alanine metabolism: 2, 2
- Lipoic acid metabolism: 2, 1
- Sulfur metabolism: 2, 4
- Chlorocyclohexane and chlorobenzene degradation: 2, 3
- Lipopolysaccharide biosynthesis: 2, 2
- Styrene degradation: 2, 6
- Taurine and hypotaurine metabolism: 2, 3
- Biotin metabolism: 2, 3
- Arachidonic acid metabolism: 2, 1
- Cyanoamino acid metabolism: 2, 2
- Butirosin and neomycin biosynthesis: 2, 3
- peptidoglycan biosynthesis II (staphylococci): 2, 0
- muropeptide degradation: 2, 0
- Chloroalkane and chloroalkene degradation: 1, 5
- Tyrosine metabolism: 1, 5
- Biosynthesis of ansamycins: 1, 2
- unsaturated, even numbered fatty acid beta-oxidation: 1, 1
- Biosynthesis of unsaturated fatty acids: 1, 2
- glycerol degradation V: 1, 4
- pyruvate fermentation to acetate and lactate I: 1, 8
- Puromycin biosynthesis: 1, 1
- N-Glycan biosynthesis: 1, 4
- superpathway of cytosolic glycolysis (plants), pyruvate dehydrogenase and TCA cycle: 1, 2
- cyanate degradation: 1, 3
- Caprolactam degradation: 1, 1
- Steroid hormone biosynthesis: 1, 1
- Phosphonate and phosphinate metabolism: 1, 1
- lactose degradation II: 1, 1
- Penicillin and cephalosporin biosynthesis: 1, 2
- enterobacterial common antigen biosynthesis: 1, 1
- Glycosphingolipid biosynthesis - ganglio series: 1, 2
- Synthesis and degradation of ketone bodies: 1, 1
- superpathway of seleno-compound metabolism: 1, 1
- Polyketide sugar unit biosynthesis: 1, 1
- trehalose degradation I (low osmolarity): 1, 1
- Zeatin biosynthesis: 1, 1
- oleate biosynthesis III (cyanobacteria): 1, 0
- Steroid biosynthesis: 1, 0
- L-lysine biosynthesis I: 1, 0
- hydrogen sulfide biosynthesis II (mammalian): 1, 0
- lovastatin biosynthesis: 1, 0
- Lysine degradation: 1, 0
- poly(ribitol phosphate) wall teichoic acid biosynthesis I (B. subtilis): 1, 0
- superpathway of coenzyme A biosynthesis III (mammals): 1, 0
- hydrogen production I: 1, 0
- nitrogen fixation II (flavodoxin): 1, 0
- 1,3-propanediol biosynthesis (engineered): 1, 0
- iron reduction and absorption: 1, 0
- nitrite-dependent anaerobic methane oxidation: 1, 0
- nitrogen fixation I (ferredoxin): 1, 0
- archaetidylserine and archaetidylethanolamine biosynthesis: 1, 0

Biomass reaction Biomass Reaction: 0.4 Protein biosynthesis + 0.15 RNA transcription + 0.05 DNA replication + 0.05 Lipid + 0.2 Cell Wall polymer + 0.2 Cofactor Pool + 20 H2O + 20 ATP => Biomass + 20 ADP + 20 Phosphate